1403336.3 (emmamglass/PATHGENN): Butanoate metabolism
Organism: Porphyromonas gingivalis AJW4
5 reactions and 9 genes.
The model file names no subsystems; reactions are grouped by the subsystem or pathway that their identifiers have in BiGG, VMH, KEGG or MetaCyc, so a group may be only a fragment of its pathway.
Identifiers like pgi:PG_0687 are KEGG genes, often of other species, which seem to stand in for this genome's matching genes.

1. Succinate-Semialdehyde:Nadp+ Oxidoreductase (Coa-Acylating) (rxn16140_c), EC 1.2.1.76
   NADPH + H+ + Succinyl-CoA <-> 4-Oxobutanoate + NADP + CoA  (cytosol)
   Genes: pgi:PG_0687

2. 4-Hydroxybutanoate:NAD+ oxidoreductase (rxn38972_c), EC 1.1.1.61, 1.2.1.16
   NADH + H+ + 4-Oxobutanoate <-> NAD + 4-Hydroxybutanoate  (cytosol)
   Genes: pgi:PG_0689

3. RXN-8889 (rxn25216_c), EC 2.8.3.-
   4-Hydroxybutanoate + Acetyl-CoA <-> 4-Hydroxybutyryl-CoA + Acetate  (cytosol)
   Genes: pgn:PGN_0725 or pgt:PGTDC60_0229 or pcag:NCTC12856_01248 or med:MELS_0437

4. Butanoyl-CoA:acetate CoA-transferase (rxn00875_c), EC 2.8.3.8
   Acetate + Butyryl-CoA <-> Butyrate + Acetyl-CoA  (cytosol)
   Genes: pgt:PGTDC60_1133 or pgi:PG_1066

5. Vinylacetyl-CoA delta3-delta2-isomerase (rxn02171_c), EC 5.3.3.3
   3-Butenoyl-CoA <-> Crotonyl-CoA  (cytosol)
   Genes: pgi:PG_0692

Genes: pgt:PGTDC60_1133, pgi:PG_1066, pgi:PG_0687, pgn:PGN_0725, pgt:PGTDC60_0229, pcag:NCTC12856_01248, med:MELS_0437, pgi:PG_0692, pgi:PG_0689